One subsystem of EMBL GEMs Escherichia coli O83 H1 str NRG 857C, a genome-scale metabolic model of Escherichia coli O83 H1 str NRG 857C: 9 reactions and 13 genes.
The model file names no subsystems; reactions are grouped by the subsystem or pathway that their identifiers have in BiGG, VMH, KEGG or MetaCyc, so a group may be only a fragment of its pathway.

reaction | equation | compartment | EC | gene rule | PMID
Alanine racemase | L-Alanine ⇌ D-Alanine | cytosol | 5.1.1.1 | YP_006119577.1 or YP_006122391.1 | -
D-Amino acid dehydrogenase | D-Alanine + FAD + H2O → FADH2 + Ammonium + Pyruvate | cytosol | 1.4.99.1 | YP_006119576.1 | -
L-alanine transaminase | 2-Oxoglutarate + L-Alanine ⇌ L-Glutamate + Pyruvate | cytosol | 2.6.1.2 | YP_006120669.1 or YP_006120741.1 | -
Aspartate transaminase | 2-Oxoglutarate + L-Aspartate ⇌ L-Glutamate + Oxaloacetate | cytosol | 2.6.1.1 | YP_006118911.1 or YP_006119209.1 | -
L-asparaginase | L-Asparagine + H2O → L-Aspartate + Ammonium | periplasm | 3.5.1.38 | YP_006121249.1 | -
L-asparaginase | L-Asparagine + H2O → L-Aspartate + Ammonium | cytosol | 3.5.1.38 | YP_006119107.1 or YP_006120127.1 or YP_006121249.1 | -
Asparagine synthase (glutamine-hydrolysing) | L-Aspartate + ATP + L-Glutamine + H2O → AMP + L-Asparagine + L-Glutamate + H+ + Diphosphate | cytosol | 6.3.5.4 | YP_006118964.1 | -
Asparagine synthetase | L-Aspartate + ATP + Ammonium → AMP + L-Asparagine + H+ + Diphosphate | cytosol | 6.3.1.1 | YP_006122071.1 | -
L-aspartase | L-Aspartate → Fumarate + Ammonium | cytosol | 4.3.1.1 | YP_006122552.1 | -

Genes: YP_006119577.1, YP_006122391.1, YP_006120669.1, YP_006120741.1, YP_006119107.1, YP_006120127.1, YP_006121249.1, YP_006118964.1, YP_006122071.1, YP_006122552.1, YP_006118911.1, YP_006119209.1, YP_006119576.1

Subsystem: Alanine and Aspartate Metabolism